MetaCyc:pyrimidine ribonucleosides salvage I in an organism or community that the file does not name
Subsystem of Model Exported from COBRA Toolbox (emilpaulitz/PCM), a genome-scale metabolic model of an organism or community that the file does not name. It holds 5 reactions and 2 genes.

1. ATP:cytidine 5'-phosphotransferase (R00513_EXP_1), EC 2.7.1.213, 2.7.1.48
   Adenosine 5-triphosphate + Cytidine + 0.0537798 prot_Q9LK34 -> Adenosine 5-diphosphate + H+, proton + Cytidine 5-monophosphate  (chloroplast)
   Genes: At3g27190
   Note: Imported from aragem model, gpr from Uniprot

2. cytidine aminohydrolase (R01878), EC 3.5.4.5
   H2O, water + H+, proton + Cytidine + 0.447002 prot_standard -> Uridine + Ammonia  (chloroplast)
   Note: Evidence and GPR from Uniprot or BRENDA

3. ATP:uridine 5'-phosphotransferase (R00964_EXP_1), EC 2.7.1.213, 2.7.1.48
   Adenosine 5-triphosphate + Uridine + 0.0537798 prot_Q9LK34 -> Adenosine 5-diphosphate + H+, proton + Uridine 5-phosphate  (chloroplast)
   Genes: At3g27190
   Note: Imported from aragem model, gpr from Uniprot

4. ATP:uridine 5'-phosphotransferase (R00964_EXP_2), EC 2.7.1.213, 2.7.1.48
   Adenosine 5-triphosphate + Uridine + 0.053998 prot_Q9FKS0 -> Adenosine 5-diphosphate + H+, proton + Uridine 5-phosphate  (chloroplast)
   Genes: At5g40870
   Note: Imported from aragem model, gpr from Uniprot

5. ATP:cytidine 5'-phosphotransferase (R00513_EXP_2), EC 2.7.1.213, 2.7.1.48
   Adenosine 5-triphosphate + Cytidine + 0.053998 prot_Q9FKS0 -> Adenosine 5-diphosphate + H+, proton + Cytidine 5-monophosphate  (chloroplast)
   Genes: At5g40870
   Note: Imported from aragem model, gpr from Uniprot